One subsystem of iECABU_c1320 (pascalaldo/bigg_models_data), a genome-scale metabolic model of an organism or community that the file does not name: 248 reactions and 26 genes (part 1 of 2).
The model file names no subsystems; reactions are grouped by the subsystem or pathway that their identifiers have in BiGG, VMH, KEGG or MetaCyc, so a group may be only a fragment of its pathway.

1. acyl-(acyl carrier protein):phosphate acyltransferase (C12:0)
   Dodecanoyl-ACP (n-C12:0ACP) + H+ + Phosphate → acyl carrier protein + Dodecanoly-phosphate (n-C12:0)  (cytosol)
   Genes: acpP and ECABU_c13030

2. acyl-phosphate:glycerol-3-phosphate acyltransferase (C12:0)
   Dodecanoly-phosphate (n-C12:0) + Glycerol 3-phosphate → 1-dodecanoyl-sn-glycerol 3-phosphate + H+ + Phosphate  (cytosol)
   Genes: ECABU_c34780

3. 1-tetradecanoyl-sn-glycerol 3-phosphate O-acyltransferase (n-C12:0), EC 2.3.1.51
   1-dodecanoyl-sn-glycerol 3-phosphate + Dodecanoyl-ACP (n-C12:0ACP) → acyl carrier protein + 1,2-didodecanoyl-sn-glycerol 3-phosphate  (cytosol)
   Genes: ECABU_c34270

4. CDP-diacylglycerol synthetase (n-C12:0), EC 2.7.7.41
   CTP + H+ + 1,2-didodecanoyl-sn-glycerol 3-phosphate → CDP-1,2-didodecanoylglycerol + Diphosphate  (cytosol)
   Genes: ECABU_c01880

5. CDP-Diacylglycerol pyrophostatase (n-C12:0), EC 3.6.1.26
   CDP-1,2-didodecanoylglycerol + H2O → CMP + 2 H+ + 1,2-didodecanoyl-sn-glycerol 3-phosphate  (cytosol)
   Genes: ECABU_c44240

6. Phosphatidate phosphatase (n-C12:0)
   H2O + 1,2-didodecanoyl-sn-glycerol 3-phosphate → 1,2-Diacyl-sn-glycerol (didodecanoyl, n-C12:0) + Phosphate  (cytosol)
   Genes: ECABU_c15610

7. diacylglycerol kinase (n-C12:0)
   1,2-Diacyl-sn-glycerol (didodecanoyl, n-C12:0) + ATP → ADP + H+ + 1,2-didodecanoyl-sn-glycerol 3-phosphate  (cytosol)
   Genes: ECABU_c45660

8. Phosphatidylglycerol synthase (n-C12:0), EC 2.7.8.5
   CDP-1,2-didodecanoylglycerol + Glycerol 3-phosphate → CMP + H+ + Phosphatidylglycerophosphate (didodecanoyl, n-C12:0)  (cytosol)
   Genes: ECABU_c21710

9. phosphatidylglycerol phosphate phosphatase (n-C14:0), EC 3.1.3.27
   H2O + Phosphatidylglycerophosphate (didodecanoyl, n-C12:0) → Phosphatidylglycerol (didodecanoyl, n-C12:0) + Phosphate  (cytosol)
   Genes: ECABU_c15610 or ECABU_c04960

10. Lysophospholipase L2 (acyltransferase, 2-acyl-glycerophosphoethanolamine, n-C12:0)
   2-Acyl-sn-glycero-3-phosphoethanolamine (n-C12:0) + Phosphatidylglycerol (didodecanoyl, n-C12:0) → acyl phosphatidylglycerol (n-C12:0) + sn-Glycero-3-phosphoethanolamine  (cytosol)
   Genes: ECABU_c43070

11. Glycerophosphodiester phosphodiesterase (Glycerophosphoethanolamine), EC 3.1.4.2, 3.1.4.46
   sn-Glycero-3-phosphoethanolamine + H2O → Ethanolamine + Glycerol 3-phosphate + H+  (cytosol)
   Genes: ECABU_c38790

12. acyl-phosphate:glycerol-3-phosphate acyltransferase (C14:0)
   Glycerol 3-phosphate + Tetradecanoyl-phosphate (n-C14:0) → 1-tetradecanoyl-sn-glycerol 3-phosphate + H+ + Phosphate  (cytosol)
   Genes: ECABU_c34780

13. 1-tetradecanoyl-sn-glycerol 3-phosphate O-acyltransferase (n-C14:0), EC 2.3.1.51
   1-tetradecanoyl-sn-glycerol 3-phosphate + Myristoyl-ACP (n-C14:0ACP) → acyl carrier protein + 1,2-ditetradecanoyl-sn-glycerol 3-phosphate  (cytosol)
   Genes: ECABU_c34270

14. CDP-diacylglycerol synthetase (n-C14:0), EC 2.7.7.41
   CTP + H+ + 1,2-ditetradecanoyl-sn-glycerol 3-phosphate → CDP-1,2-ditetradecanoylglycerol + Diphosphate  (cytosol)
   Genes: ECABU_c01880

15. CDP-Diacylglycerol pyrophostatase (n-C14:0), EC 3.6.1.26
   CDP-1,2-ditetradecanoylglycerol + H2O → CMP + 2 H+ + 1,2-ditetradecanoyl-sn-glycerol 3-phosphate  (cytosol)
   Genes: ECABU_c44240

16. Phosphatidate phosphatase (n-C14:0)
   H2O + 1,2-ditetradecanoyl-sn-glycerol 3-phosphate → 1,2-Diacyl-sn-glycerol (ditetradecanoyl, n-C14:0) + Phosphate  (cytosol)
   Genes: ECABU_c15610

17. diacylglycerol kinase (n-C14:0)
   1,2-Diacyl-sn-glycerol (ditetradecanoyl, n-C14:0) + ATP → ADP + H+ + 1,2-ditetradecanoyl-sn-glycerol 3-phosphate  (cytosol)
   Genes: ECABU_c45660

18. Phosphatidylglycerol synthase (n-C14:0)
   CDP-1,2-ditetradecanoylglycerol + Glycerol 3-phosphate → CMP + H+ + Phosphatidylglycerophosphate (ditetradecanoyl, n-C14:0)  (cytosol)
   Genes: ECABU_c21710

19. phosphatidylglycerol phosphate phosphatase (n-C14:0)
   H2O + Phosphatidylglycerophosphate (ditetradecanoyl, n-C14:0) → Phosphatidylglycerol (ditetradecanoyl, n-C14:0) + Phosphate  (cytosol)
   Genes: ECABU_c15610 or ECABU_c04960

20. Lysophospholipase L2 (acyltransferase, 2-acyl-glycerophosphoethanolamine, n-C14:0)
   2-Acyl-sn-glycero-3-phosphoethanolamine (n-C14:0) + Phosphatidylglycerol (ditetradecanoyl, n-C14:0) → acyl phosphatidylglycerol (n-C14:0) + sn-Glycero-3-phosphoethanolamine  (cytosol)
   Genes: ECABU_c43070

21. Lysophospholipase L2 (acyltransferase, 2-acyl-glycerophosphoglycerol, n-C14:0)
   2-Acyl-sn-glycero-3-phosphoglycerol (n-C14:0) + Phosphatidylglycerol (ditetradecanoyl, n-C14:0) → acyl phosphatidylglycerol (n-C14:0) + Glycerophosphoglycerol  (cytosol)
   Genes: ECABU_c43070

22. Glycerophosphodiester phosphodiesterase (Glycerophosphoglycerol), EC 3.1.4.46
   Glycerophosphoglycerol + H2O → Glycerol 3-phosphate + Glycerol + H+  (cytosol)
   Genes: ECABU_c38790

23. acyl-phosphate:glycerol-3-phosphate acyltransferase (C14:1)
   Glycerol 3-phosphate + Tetradecanoyl-phosphate (n-C14:1) → 1-tetradec-7-enoyl-sn-glycerol 3-phosphate + H+ + Phosphate  (cytosol)
   Genes: ECABU_c34780

24. 1-tetradec-7-enoyl-sn-glycerol 3-phosphate O-acyltransferase (n-C14:1), EC 2.3.1.51
   1-tetradec-7-enoyl-sn-glycerol 3-phosphate + cis-tetradec-7-enoyl-[acyl-carrier protein] (n-C14:1) → acyl carrier protein + 1,2-ditetradec-7-enoyl-sn-glycerol 3-phosphate  (cytosol)
   Genes: ECABU_c34270

25. CDP-diacylglycerol synthetase (n-C14:1), EC 2.7.7.41
   CTP + H+ + 1,2-ditetradec-7-enoyl-sn-glycerol 3-phosphate → CDP-1,2-ditetradec-7-enoylglycerol + Diphosphate  (cytosol)
   Genes: ECABU_c01880

26. CDP-Diacylglycerol pyrophostatase (n-C14:1), EC 3.6.1.26
   CDP-1,2-ditetradec-7-enoylglycerol + H2O → CMP + 2 H+ + 1,2-ditetradec-7-enoyl-sn-glycerol 3-phosphate  (cytosol)
   Genes: ECABU_c44240

27. Phosphatidate phosphatase (n-C14:1)
   H2O + 1,2-ditetradec-7-enoyl-sn-glycerol 3-phosphate → 1,2-Diacyl-sn-glycerol (ditetradec-7-enoyl, n-C14:1) + Phosphate  (cytosol)
   Genes: ECABU_c15610

28. diacylglycerol kinase (n-C14:1)
   1,2-Diacyl-sn-glycerol (ditetradec-7-enoyl, n-C14:1) + ATP → ADP + H+ + 1,2-ditetradec-7-enoyl-sn-glycerol 3-phosphate  (cytosol)
   Genes: ECABU_c45660

29. Phosphatidylglycerol synthase (n-C14:1)
   CDP-1,2-ditetradec-7-enoylglycerol + Glycerol 3-phosphate → CMP + H+ + Phosphatidylglycerophosphate (ditetradec-7-enoyl, n-C14:1)  (cytosol)
   Genes: ECABU_c21710

30. phosphatidylglycerol phosphate phosphatase (n-C14:1)
   H2O + Phosphatidylglycerophosphate (ditetradec-7-enoyl, n-C14:1) → Phosphatidylglycerol (ditetradec-7-enoyl, n-C14:1) + Phosphate  (cytosol)
   Genes: ECABU_c15610 or ECABU_c04960

31. Lysophospholipase L2 (acyltransferase, 2-acyl-glycerophosphoethanolamine, n-C14:1)
   2-Acyl-sn-glycero-3-phosphoethanolamine (n-C14:1) + Phosphatidylglycerol (ditetradec-7-enoyl, n-C14:1) → acyl phosphatidylglycerol (n-C14:1) + sn-Glycero-3-phosphoethanolamine  (cytosol)
   Genes: ECABU_c43070

32. Lysophospholipase L2 (acyltransferase, 2-acyl-glycerophosphoglycerol, n-C14:1)
   2-Acyl-sn-glycero-3-phosphoglycerol (n-C14:1) + Phosphatidylglycerol (ditetradec-7-enoyl, n-C14:1) → acyl phosphatidylglycerol (n-C14:1) + Glycerophosphoglycerol  (cytosol)
   Genes: ECABU_c43070

33. Phosphatidylserine syntase (n-C14:1)
   CDP-1,2-ditetradec-7-enoylglycerol + L-Serine → CMP + H+ + phosphatidylserine (ditetradec-7-enoyl, n-C14:1)  (cytosol)
   Genes: ECABU_c28870

34. Phosphatidylserine decarboxylase (n-C14:1)
   H+ + phosphatidylserine (ditetradec-7-enoyl, n-C14:1) → CO2 + phosphatidylethanolamine (ditetradec-7-enoyl, n-C14:1)  (cytosol)
   Genes: ECABU_c47170

35. acyl-phosphate:glycerol-3-phosphate acyltransferase (C16:0)
   Glycerol 3-phosphate + Hexadecanoyl-phosphate (n-C16:0) → 1-hexadecanoyl-sn-glycerol 3-phosphate + H+ + Phosphate  (cytosol)
   Genes: ECABU_c34780

36. 1-hexadecanoyl-sn-glycerol 3-phosphate O-acyltransferase (n-C16:0), EC 2.3.1.51
   1-hexadecanoyl-sn-glycerol 3-phosphate + Palmitoyl-ACP (n-C16:0ACP) → acyl carrier protein + 1,2-dihexadecanoyl-sn-glycerol 3-phosphate  (cytosol)
   Genes: ECABU_c34270

37. CDP-diacylglycerol synthetase (n-C16:0), EC 2.7.7.41
   CTP + H+ + 1,2-dihexadecanoyl-sn-glycerol 3-phosphate → CDP-1,2-dihexadecanoylglycerol + Diphosphate  (cytosol)
   Genes: ECABU_c01880

38. CDP-Diacylglycerol pyrophostatase (n-C16:0), EC 3.6.1.26
   CDP-1,2-dihexadecanoylglycerol + H2O → CMP + 2 H+ + 1,2-dihexadecanoyl-sn-glycerol 3-phosphate  (cytosol)
   Genes: ECABU_c44240

39. Phosphatidate phosphatase (n-C16:0), EC 3.1.3.4
   H2O + 1,2-dihexadecanoyl-sn-glycerol 3-phosphate → 1,2-Diacyl-sn-glycerol (dihexadecanoyl, n-C16:0) + Phosphate  (cytosol)
   Genes: ECABU_c15610

40. diacylglycerol kinase (n-C16:0), EC 2.7.1.107
   1,2-Diacyl-sn-glycerol (dihexadecanoyl, n-C16:0) + ATP → ADP + H+ + 1,2-dihexadecanoyl-sn-glycerol 3-phosphate  (cytosol)
   Genes: ECABU_c45660

41. Phosphatidylglycerol synthase (n-C16:0), EC 2.7.8.5
   CDP-1,2-dihexadecanoylglycerol + Glycerol 3-phosphate → CMP + H+ + Phosphatidylglycerophosphate (dihexadecanoyl, n-C16:0)  (cytosol)
   Genes: ECABU_c21710

42. phosphatidylglycerol phosphate phosphatase (n-C16:0), EC 3.1.3.27
   H2O + Phosphatidylglycerophosphate (dihexadecanoyl, n-C16:0) → Phosphatidylglycerol (dihexadecanoyl, n-C16:0) + Phosphate  (cytosol)
   Genes: ECABU_c04960 or ECABU_c15610

43. Lysophospholipase L2 (acyltransferase, 2-acyl-glycerophosphoethanolamine, n-C16:0)
   2-Acyl-sn-glycero-3-phosphoethanolamine (n-C16:0) + Phosphatidylglycerol (dihexadecanoyl, n-C16:0) → acyl phosphatidylglycerol (n-C16:0) + sn-Glycero-3-phosphoethanolamine  (cytosol)
   Genes: ECABU_c43070

44. Lysophospholipase L2 (acyltransferase, 2-acyl-glycerophosphoglycerol, n-C16:0)
   2-Acyl-sn-glycero-3-phosphoglycerol (n-C16:0) + Phosphatidylglycerol (dihexadecanoyl, n-C16:0) → acyl phosphatidylglycerol (n-C16:0) + Glycerophosphoglycerol  (cytosol)
   Genes: ECABU_c43070

45. Phosphatidylserine syntase (n-C16:0), EC 2.7.8.8
   CDP-1,2-dihexadecanoylglycerol + L-Serine → CMP + H+ + phosphatidylserine (dihexadecanoyl, n-C16:0)  (cytosol)
   Genes: ECABU_c28870

46. Phosphatidylserine decarboxylase (n-C16:0), EC 4.1.1.65
   H+ + phosphatidylserine (dihexadecanoyl, n-C16:0) → CO2 + phosphatidylethanolamine (dihexadecanoyl, n-C16:0)  (cytosol)
   Genes: ECABU_c47170

47. acyl-phosphate:glycerol-3-phosphate acyltransferase (C16:1)
   Glycerol 3-phosphate + Hexadecanoyl-phosphate (n-C16:1) → 1-hexadec-9-enoyl-sn-glycerol 3-phosphate + H+ + Phosphate  (cytosol)
   Genes: ECABU_c34780

48. 1-hexadec-7-enoyl-sn-glycerol 3-phosphate O-acyltransferase (n-C16:1), EC 2.3.1.51
   1-hexadec-9-enoyl-sn-glycerol 3-phosphate + cis-hexadec-9-enoyl-[acyl-carrier protein] (n-C16:1) → acyl carrier protein + 1,2-dihexadec-9-enoyl-sn-glycerol 3-phosphate  (cytosol)
   Genes: ECABU_c34270

49. CDP-diacylglycerol synthetase (n-C16:1), EC 2.7.7.41
   CTP + H+ + 1,2-dihexadec-9-enoyl-sn-glycerol 3-phosphate → CDP-1,2-dihexadec-9-enoylglycerol + Diphosphate  (cytosol)
   Genes: ECABU_c01880

50. CDP-Diacylglycerol pyrophostatase (n-C16:1), EC 3.6.1.26
   CDP-1,2-dihexadec-9-enoylglycerol + H2O → CMP + 2 H+ + 1,2-dihexadec-9-enoyl-sn-glycerol 3-phosphate  (cytosol)
   Genes: ECABU_c44240

51. Phosphatidate phosphatase (n-C16:1)
   H2O + 1,2-dihexadec-9-enoyl-sn-glycerol 3-phosphate → 1,2-Diacyl-sn-glycerol (dihexadec-9-enoyl, n-C16:1) + Phosphate  (cytosol)
   Genes: ECABU_c15610

52. diacylglycerol kinase (n-C16:1)
   1,2-Diacyl-sn-glycerol (dihexadec-9-enoyl, n-C16:1) + ATP → ADP + H+ + 1,2-dihexadec-9-enoyl-sn-glycerol 3-phosphate  (cytosol)
   Genes: ECABU_c45660

53. Phosphatidylglycerol synthase (n-C16:1), EC 2.7.8.5
   CDP-1,2-dihexadec-9-enoylglycerol + Glycerol 3-phosphate → CMP + H+ + Phosphatidylglycerophosphate (dihexadec-9-enoyl, n-C16:1)  (cytosol)
   Genes: ECABU_c21710

54. phosphatidylglycerol phosphate phosphatase (n-C16:1), EC 3.1.3.27
   H2O + Phosphatidylglycerophosphate (dihexadec-9-enoyl, n-C16:1) → Phosphatidylglycerol (dihexadec-9-enoyl, n-C16:1) + Phosphate  (cytosol)
   Genes: ECABU_c15610 or ECABU_c04960

55. cyclopropane fatty acid synthase (Phosphatidylglycerol, n-C16:0), EC 2.1.1.79
   2 S-Adenosyl-L-methionine + Phosphatidylglycerol (dihexadec-9-enoyl, n-C16:1) → 2 S-Adenosyl-L-homocysteine + cyclopropane phosphatidylglycerol (dihexadec-9,10-cyclo-anoyl, n-C16:0 cyclo) + 2 H+  (cytosol)
   Genes: ECABU_c19150

56. Lysophospholipase L2 (acyltransferase, 2-acyl-glycerophosphoethanolamine, n-C16:1)
   2-Acyl-sn-glycero-3-phosphoethanolamine (n-C16:1) + Phosphatidylglycerol (dihexadec-9-enoyl, n-C16:1) → acyl phosphatidylglycerol (n-C16:1) + sn-Glycero-3-phosphoethanolamine  (cytosol)
   Genes: ECABU_c43070

57. Lysophospholipase L2 (acyltransferase, 2-acyl-glycerophosphoglycerol, n-C16:1)
   2-Acyl-sn-glycero-3-phosphoglycerol (n-C16:1) + Phosphatidylglycerol (dihexadec-9-enoyl, n-C16:1) → acyl phosphatidylglycerol (n-C16:1) + Glycerophosphoglycerol  (cytosol)
   Genes: ECABU_c43070

58. Phosphatidylserine syntase (n-C16:1), EC 2.7.8.8
   CDP-1,2-dihexadec-9-enoylglycerol + L-Serine → CMP + H+ + phosphatidylserine (dihexadec-9-enoyl, n-C16:1)  (cytosol)
   Genes: ECABU_c28870

59. Phosphatidylserine decarboxylase (n-C16:1), EC 4.1.1.65
   H+ + phosphatidylserine (dihexadec-9-enoyl, n-C16:1) → CO2 + phosphatidylethanolamine (dihexadec-9enoyl, n-C16:1)  (cytosol)
   Genes: ECABU_c47170

60. cyclopropane fatty acid synthase (Phosphatidylethanolamine, n-C16:0), EC 2.1.1.79
   2 S-Adenosyl-L-methionine + phosphatidylethanolamine (dihexadec-9enoyl, n-C16:1) → 2 S-Adenosyl-L-homocysteine + cyclopropane phosphatidylethanolamine (dihexadec-9,10-cyclo-anoyl, n-C16:0 cyclo) + 2 H+  (cytosol)
   Genes: ECABU_c19150

61. acyl-phosphate:glycerol-3-phosphate acyltransferase (C18:0)
   Glycerol 3-phosphate + Octadecanoyl-phosphate (n-C18:0) → 1-octadecanoyl-sn-glycerol 3-phosphate + H+ + Phosphate  (cytosol)
   Genes: ECABU_c34780

62. 1-octadecanoyl-sn-glycerol 3-phosphate O-acyltransferase (n-C18:0), EC 2.3.1.51
   1-octadecanoyl-sn-glycerol 3-phosphate + Octadecanoyl-ACP (n-C18:0ACP) → acyl carrier protein + 1,2-dioctadecanoyl-sn-glycerol 3-phosphate  (cytosol)
   Genes: ECABU_c34270

63. CDP-diacylglycerol synthetase (n-C18:0), EC 2.7.7.41
   CTP + H+ + 1,2-dioctadecanoyl-sn-glycerol 3-phosphate → CDP-1,2-dioctadecanoylglycerol + Diphosphate  (cytosol)
   Genes: ECABU_c01880

64. CDP-Diacylglycerol pyrophostatase (n-C18:0), EC 3.6.1.26
   CDP-1,2-dioctadecanoylglycerol + H2O → CMP + 2 H+ + 1,2-dioctadecanoyl-sn-glycerol 3-phosphate  (cytosol)
   Genes: ECABU_c44240

65. Phosphatidate phosphatase (n-C18:0)
   H2O + 1,2-dioctadecanoyl-sn-glycerol 3-phosphate → 1,2-Diacyl-sn-glycerol (dioctadecanoyl, n-C18:0) + Phosphate  (cytosol)
   Genes: ECABU_c15610

66. diacylglycerol kinase (n-C18:0)
   1,2-Diacyl-sn-glycerol (dioctadecanoyl, n-C18:0) + ATP → ADP + H+ + 1,2-dioctadecanoyl-sn-glycerol 3-phosphate  (cytosol)
   Genes: ECABU_c45660

67. Phosphatidylglycerol synthase (n-C18:0), EC 2.7.8.5
   CDP-1,2-dioctadecanoylglycerol + Glycerol 3-phosphate → CMP + H+ + Phosphatidylglycerophosphate (dioctadecanoyl, n-C18:0)  (cytosol)
   Genes: ECABU_c21710

68. phosphatidylglycerol phosphate phosphatase (n-C18:0), EC 3.1.3.27
   H2O + Phosphatidylglycerophosphate (dioctadecanoyl, n-C18:0) → Phosphatidylglycerol (dioctadecanoyl, n-C18:0) + Phosphate  (cytosol)
   Genes: ECABU_c04960 or ECABU_c15610

69. Lysophospholipase L2 (acyltransferase, 2-acyl-glycerophosphoethanolamine, n-C18:0)
   2-Acyl-sn-glycero-3-phosphoethanolamine (n-C18:0) + Phosphatidylglycerol (dioctadecanoyl, n-C18:0) → acyl phosphatidylglycerol (n-C18:0) + sn-Glycero-3-phosphoethanolamine  (cytosol)
   Genes: ECABU_c43070

70. Lysophospholipase L2 (acyltransferase, 2-acyl-glycerophosphoglycerol, n-C18:0)
   2-Acyl-sn-glycero-3-phosphoglycerol (n-C18:0) + Phosphatidylglycerol (dioctadecanoyl, n-C18:0) → acyl phosphatidylglycerol (n-C18:0) + Glycerophosphoglycerol  (cytosol)
   Genes: ECABU_c43070

71. Phosphatidylserine syntase (n-C18:0), EC 2.7.8.8
   CDP-1,2-dioctadecanoylglycerol + L-Serine → CMP + H+ + phosphatidylserine (dioctadecanoyl, n-C18:0)  (cytosol)
   Genes: ECABU_c28870

72. Phosphatidylserine decarboxylase (n-C18:0), EC 4.1.1.65
   H+ + phosphatidylserine (dioctadecanoyl, n-C18:0) → CO2 + phosphatidylethanolamine (dioctadecanoyl, n-C18:0)  (cytosol)
   Genes: ECABU_c47170

73. acyl-phosphate:glycerol-3-phosphate acyltransferase (C18:1)
   Glycerol 3-phosphate + Octadecanoyl-phosphate (n-C18:1) → 1-octadec-11-enoyl-sn-glycerol 3-phosphate + H+ + Phosphate  (cytosol)
   Genes: ECABU_c34780

74. 1-octadec-7-enoyl-sn-glycerol 3-phosphate O-acyltransferase (n-C18:1), EC 2.3.1.51
   1-octadec-11-enoyl-sn-glycerol 3-phosphate + cis-octadec-11-enoyl-[acyl-carrier protein] (n-C18:1) → acyl carrier protein + 1,2-dioctadec-11-enoyl-sn-glycerol 3-phosphate  (cytosol)
   Genes: ECABU_c34270

75. CDP-diacylglycerol synthetase (n-C18:1), EC 2.7.7.41
   CTP + H+ + 1,2-dioctadec-11-enoyl-sn-glycerol 3-phosphate → CDP-1,2-dioctadec-11-enoylglycerol + Diphosphate  (cytosol)
   Genes: ECABU_c01880

76. CDP-Diacylglycerol pyrophostatase (n-C18:1), EC 3.6.1.26
   CDP-1,2-dioctadec-11-enoylglycerol + H2O → CMP + 2 H+ + 1,2-dioctadec-11-enoyl-sn-glycerol 3-phosphate  (cytosol)
   Genes: ECABU_c44240

77. Phosphatidate phosphatase (n-C18:1)
   H2O + 1,2-dioctadec-11-enoyl-sn-glycerol 3-phosphate → 1,2-Diacyl-sn-glycerol (dioctadec-11-enoyl, n-C18:1) + Phosphate  (cytosol)
   Genes: ECABU_c15610

78. diacylglycerol kinase (n-C18:1)
   1,2-Diacyl-sn-glycerol (dioctadec-11-enoyl, n-C18:1) + ATP → ADP + H+ + 1,2-dioctadec-11-enoyl-sn-glycerol 3-phosphate  (cytosol)
   Genes: ECABU_c45660

79. Phosphatidylglycerol synthase (n-C18:1), EC 2.7.8.5
   CDP-1,2-dioctadec-11-enoylglycerol + Glycerol 3-phosphate → CMP + H+ + Phosphatidylglycerophosphate (dioctadec-11-enoyl, n-C18:1)  (cytosol)
   Genes: ECABU_c21710

80. phosphatidylglycerol phosphate phosphatase (n-C18:1), EC 3.1.3.27
   H2O + Phosphatidylglycerophosphate (dioctadec-11-enoyl, n-C18:1) → Phosphatidylglycerol (dioctadec-11-enoyl, n-C18:1) + Phosphate  (cytosol)
   Genes: ECABU_c15610 or ECABU_c04960

81. cyclopropane fatty acid synthase (Phosphatidylglycerol, n-C18:0), EC 2.1.1.79
   2 S-Adenosyl-L-methionine + Phosphatidylglycerol (dioctadec-11-enoyl, n-C18:1) → 2 S-Adenosyl-L-homocysteine + cyclopropane phosphatidylglycerol (dioctadec-11,12-cyclo-anoyl, n-C18:0 cyclo) + 2 H+  (cytosol)
   Genes: ECABU_c19150

82. Lysophospholipase L2 (acyltransferase, 2-acyl-glycerophosphoethanolamine, n-C18:1)
   2-Acyl-sn-glycero-3-phosphoethanolamine (n-C18:1) + Phosphatidylglycerol (dioctadec-11-enoyl, n-C18:1) → acyl phosphatidylglycerol (n-C18:1) + sn-Glycero-3-phosphoethanolamine  (cytosol)
   Genes: ECABU_c43070

83. Lysophospholipase L2 (acyltransferase, 2-acyl-glycerophosphoglycerol, n-C18:1)
   2-Acyl-sn-glycero-3-phosphoglycerol (n-C18:1) + Phosphatidylglycerol (dioctadec-11-enoyl, n-C18:1) → acyl phosphatidylglycerol (n-C18:1) + Glycerophosphoglycerol  (cytosol)
   Genes: ECABU_c43070

84. Phosphatidylserine syntase (n-C18:1), EC 2.7.8.8
   CDP-1,2-dioctadec-11-enoylglycerol + L-Serine → CMP + H+ + phosphatidylserine (dioctadec-11-enoyl, n-C18:1)  (cytosol)
   Genes: ECABU_c28870

85. Phosphatidylserine decarboxylase (n-C18:1), EC 4.1.1.65
   H+ + phosphatidylserine (dioctadec-11-enoyl, n-C18:1) → CO2 + phosphatidylethanolamine (dioctadec-11-enoyl, n-C18:1)  (cytosol)
   Genes: ECABU_c47170

86. cyclopropane fatty acid synthase (Phosphatidylethanolamine, n-C18:0), EC 2.1.1.79
   2 S-Adenosyl-L-methionine + phosphatidylethanolamine (dioctadec-11-enoyl, n-C18:1) → 2 S-Adenosyl-L-homocysteine + cyclopropane phosphatidylethanolamine (dioctadec-11,12-cyclo-anoyl, n-C18:0 cyclo) + 2 H+  (cytosol)
   Genes: ECABU_c19150

87. glycerol-3-phosphate acyltransferase (C12:0), EC 2.3.1.15
   Dodecanoyl-ACP (n-C12:0ACP) + Glycerol 3-phosphate → 1-dodecanoyl-sn-glycerol 3-phosphate + acyl carrier protein  (cytosol)
   Genes: acpP and ECABU_c45650

88. glycerol-3-phosphate acyltransferase (C14:0), EC 2.3.1.15
   Glycerol 3-phosphate + Myristoyl-ACP (n-C14:0ACP) → 1-tetradecanoyl-sn-glycerol 3-phosphate + acyl carrier protein  (cytosol)
   Genes: acpP and ECABU_c45650

89. glycerol-3-phosphate acyltransferase (C14:1), EC 2.3.1.15
   Glycerol 3-phosphate + cis-tetradec-7-enoyl-[acyl-carrier protein] (n-C14:1) → 1-tetradec-7-enoyl-sn-glycerol 3-phosphate + acyl carrier protein  (cytosol)
   Genes: acpP and ECABU_c45650

90. glycerol-3-phosphate acyltransferase (C16:0), EC 2.3.1.15
   Glycerol 3-phosphate + Palmitoyl-ACP (n-C16:0ACP) → 1-hexadecanoyl-sn-glycerol 3-phosphate + acyl carrier protein  (cytosol)
   Genes: acpP and ECABU_c45650

91. glycerol-3-phosphate acyltransferase (C16:1), EC 2.3.1.15
   Glycerol 3-phosphate + cis-hexadec-9-enoyl-[acyl-carrier protein] (n-C16:1) → 1-hexadec-9-enoyl-sn-glycerol 3-phosphate + acyl carrier protein  (cytosol)
   Genes: acpP and ECABU_c45650

92. glycerol-3-phosphate acyltransferase (C18:0), EC 2.3.1.15
   Glycerol 3-phosphate + Octadecanoyl-ACP (n-C18:0ACP) → 1-octadecanoyl-sn-glycerol 3-phosphate + acyl carrier protein  (cytosol)
   Genes: acpP and ECABU_c45650

93. glycerol-3-phosphate acyltransferase (C18:1), EC 2.3.1.15
   Glycerol 3-phosphate + cis-octadec-11-enoyl-[acyl-carrier protein] (n-C18:1) → 1-octadec-11-enoyl-sn-glycerol 3-phosphate + acyl carrier protein  (cytosol)
   Genes: acpP and ECABU_c45650

94. Phosphatidylserine syntase (n-C14:0)
   CDP-1,2-ditetradecanoylglycerol + L-Serine → CMP + H+ + phosphatidylserine (ditetradecanoyl, n-C14:0)  (cytosol)
   Genes: ECABU_c28870

95. Phosphatidylserine decarboxylase (n-C14:0)
   H+ + phosphatidylserine (ditetradecanoyl, n-C14:0) → CO2 + phosphatidylethanolamine (ditetradecanoyl, n-C14:0)  (cytosol)
   Genes: ECABU_c47170

96. Lysophospholipase L2 (acyltransferase, 2-acyl-glycerophosphoglycerol, n-C12:0)
   2-Acyl-sn-glycero-3-phosphoglycerol (n-C12:0) + Phosphatidylglycerol (didodecanoyl, n-C12:0) → acyl phosphatidylglycerol (n-C12:0) + Glycerophosphoglycerol  (cytosol)
   Genes: ECABU_c43070

97. Phosphatidylserine syntase (n-C12:0), EC 2.7.8.8
   CDP-1,2-didodecanoylglycerol + L-Serine → CMP + H+ + phosphatidylserine (didodecanoyl, n-C12:0)  (cytosol)
   Genes: ECABU_c28870

98. Phosphatidylserine decarboxylase (n-C12:0), EC 4.1.1.65
   H+ + phosphatidylserine (didodecanoyl, n-C12:0) → CO2 + phosphatidylethanolamine (didodecanoyl, n-C12:0)  (cytosol)
   Genes: ECABU_c47170

99. acylphosphatase (C12:0)
   Dodecanoly-phosphate (n-C12:0) + H2O → Dodecanoate (n-C12:0) + 2 H+ + Phosphate  (cytosol)
   Genes: ECABU_c10000

100. 2-acyl-glycerophospho-ethanolamine acyltransferase (n-C12:0)
   2-Acyl-sn-glycero-3-phosphoethanolamine (n-C12:0) + ATP + Dodecanoate (n-C12:0) → AMP + phosphatidylethanolamine (didodecanoyl, n-C12:0) + Diphosphate  (cytosol)
   Genes: ECABU_c31330

101. 2-acyl-glycerophospho-glycerol acyltransferase (n-C12:0)
   2-Acyl-sn-glycero-3-phosphoglycerol (n-C12:0) + ATP + Dodecanoate (n-C12:0) → AMP + Phosphatidylglycerol (didodecanoyl, n-C12:0) + Diphosphate  (cytosol)
   Genes: ECABU_c31330

102. acyl-(acyl carrier protein):phosphate acyltransferase (C14:0)
   H+ + Myristoyl-ACP (n-C14:0ACP) + Phosphate → acyl carrier protein + Tetradecanoyl-phosphate (n-C14:0)  (cytosol)
   Genes: acpP and ECABU_c13030

103. acylphosphatase (C14:0)
   H2O + Tetradecanoyl-phosphate (n-C14:0) → 2 H+ + Phosphate + tetradecanoate (n-C14:0)  (cytosol)
   Genes: ECABU_c10000

104. 2-acyl-glycerophospho-ethanolamine acyltransferase (n-C14:0)
   2-Acyl-sn-glycero-3-phosphoethanolamine (n-C14:0) + ATP + tetradecanoate (n-C14:0) → AMP + phosphatidylethanolamine (ditetradecanoyl, n-C14:0) + Diphosphate  (cytosol)
   Genes: ECABU_c31330

105. 2-acyl-glycerophospho-glycerol acyltransferase (n-C14:0)
   2-Acyl-sn-glycero-3-phosphoglycerol (n-C14:0) + ATP + tetradecanoate (n-C14:0) → AMP + Phosphatidylglycerol (ditetradecanoyl, n-C14:0) + Diphosphate  (cytosol)
   Genes: ECABU_c31330

106. acyl-(acyl carrier protein):phosphate acyltransferase (C14:1)
   H+ + Phosphate + cis-tetradec-7-enoyl-[acyl-carrier protein] (n-C14:1) → acyl carrier protein + Tetradecanoyl-phosphate (n-C14:1)  (cytosol)
   Genes: acpP and ECABU_c13030

107. acylphosphatase (C14:1)
   H2O + Tetradecanoyl-phosphate (n-C14:1) → 2 H+ + Phosphate + tetradecenoate (n-C14:1)  (cytosol)
   Genes: ECABU_c10000

108. 2-acyl-glycerophospho-ethanolamine acyltransferase (n-C14:1)
   2-Acyl-sn-glycero-3-phosphoethanolamine (n-C14:1) + ATP + tetradecenoate (n-C14:1) → AMP + phosphatidylethanolamine (ditetradec-7-enoyl, n-C14:1) + Diphosphate  (cytosol)
   Genes: ECABU_c31330

109. 2-acyl-glycerophospho-glycerol acyltransferase (n-C14:1)
   2-Acyl-sn-glycero-3-phosphoglycerol (n-C14:1) + ATP + tetradecenoate (n-C14:1) → AMP + Phosphatidylglycerol (ditetradec-7-enoyl, n-C14:1) + Diphosphate  (cytosol)
   Genes: ECABU_c31330

110. acyl-(acyl carrier protein):phosphate acyltransferase (C16:0)
   H+ + Palmitoyl-ACP (n-C16:0ACP) + Phosphate → acyl carrier protein + Hexadecanoyl-phosphate (n-C16:0)  (cytosol)
   Genes: acpP and ECABU_c13030

111. acylphosphatase (C16:0)
   H2O + Hexadecanoyl-phosphate (n-C16:0) → 2 H+ + Hexadecanoate (n-C16:0) + Phosphate  (cytosol)
   Genes: ECABU_c10000

112. 2-acyl-glycerophospho-ethanolamine acyltransferase (n-C16:0), EC 2.3.1.40
   2-Acyl-sn-glycero-3-phosphoethanolamine (n-C16:0) + ATP + Hexadecanoate (n-C16:0) → AMP + phosphatidylethanolamine (dihexadecanoyl, n-C16:0) + Diphosphate  (cytosol)
   Genes: ECABU_c31330

113. 2-acyl-glycerophospho-glycerol acyltransferase (n-C16:0)
   2-Acyl-sn-glycero-3-phosphoglycerol (n-C16:0) + ATP + Hexadecanoate (n-C16:0) → AMP + Phosphatidylglycerol (dihexadecanoyl, n-C16:0) + Diphosphate  (cytosol)
   Genes: ECABU_c31330

114. acyl-(acyl carrier protein):phosphate acyltransferase (C16:1)
   H+ + cis-hexadec-9-enoyl-[acyl-carrier protein] (n-C16:1) + Phosphate → acyl carrier protein + Hexadecanoyl-phosphate (n-C16:1)  (cytosol)
   Genes: acpP and ECABU_c13030

115. acylphosphatase (C16:1)
   H2O + Hexadecanoyl-phosphate (n-C16:1) → 2 H+ + Hexadecenoate (n-C16:1) + Phosphate  (cytosol)
   Genes: ECABU_c10000

116. 2-acyl-glycerophospho-ethanolamine acyltransferase (n-C16:1)
   2-Acyl-sn-glycero-3-phosphoethanolamine (n-C16:1) + ATP + Hexadecenoate (n-C16:1) → AMP + phosphatidylethanolamine (dihexadec-9enoyl, n-C16:1) + Diphosphate  (cytosol)
   Genes: ECABU_c31330

117. 2-acyl-glycerophospho-glycerol acyltransferase (n-C16:1)
   2-Acyl-sn-glycero-3-phosphoglycerol (n-C16:1) + ATP + Hexadecenoate (n-C16:1) → AMP + Phosphatidylglycerol (dihexadec-9-enoyl, n-C16:1) + Diphosphate  (cytosol)
   Genes: ECABU_c31330

118. acyl-(acyl carrier protein):phosphate acyltransferase (C18:0)
   H+ + Octadecanoyl-ACP (n-C18:0ACP) + Phosphate → acyl carrier protein + Octadecanoyl-phosphate (n-C18:0)  (cytosol)
   Genes: acpP and ECABU_c13030

119. acylphosphatase (C18:0)
   H2O + Octadecanoyl-phosphate (n-C18:0) → 2 H+ + octadecanoate (n-C18:0) + Phosphate  (cytosol)
   Genes: ECABU_c10000

120. 2-acyl-glycerophospho-ethanolamine acyltransferase (n-C18:0), EC 2.3.1.40
   2-Acyl-sn-glycero-3-phosphoethanolamine (n-C18:0) + ATP + octadecanoate (n-C18:0) → AMP + phosphatidylethanolamine (dioctadecanoyl, n-C18:0) + Diphosphate  (cytosol)
   Genes: ECABU_c31330

121. 2-acyl-glycerophospho-glycerol acyltransferase (n-C18:0)
   2-Acyl-sn-glycero-3-phosphoglycerol (n-C18:0) + ATP + octadecanoate (n-C18:0) → AMP + Phosphatidylglycerol (dioctadecanoyl, n-C18:0) + Diphosphate  (cytosol)
   Genes: ECABU_c31330

122. acyl-(acyl carrier protein):phosphate acyltransferase (C18:1)
   H+ + cis-octadec-11-enoyl-[acyl-carrier protein] (n-C18:1) + Phosphate → acyl carrier protein + Octadecanoyl-phosphate (n-C18:1)  (cytosol)
   Genes: acpP and ECABU_c13030

123. acylphosphatase (C18:1)
   H2O + Octadecanoyl-phosphate (n-C18:1) → 2 H+ + octadecenoate (n-C18:1) + Phosphate  (cytosol)
   Genes: ECABU_c10000

124. 2-acyl-glycerophospho-ethanolamine acyltransferase (n-C18:1)
   2-Acyl-sn-glycero-3-phosphoethanolamine (n-C18:1) + ATP + octadecenoate (n-C18:1) → AMP + phosphatidylethanolamine (dioctadec-11-enoyl, n-C18:1) + Diphosphate  (cytosol)
   Genes: ECABU_c31330

125. 2-acyl-glycerophospho-glycerol acyltransferase (n-C18:1)
   2-Acyl-sn-glycero-3-phosphoglycerol (n-C18:1) + ATP + octadecenoate (n-C18:1) → AMP + Phosphatidylglycerol (dioctadec-11-enoyl, n-C18:1) + Diphosphate  (cytosol)
   Genes: ECABU_c31330

Subsystem: Glycerophospholipid metabolism